Pathway: Tryptophan metabolism - Streptomyces sp. N50
KEGG pathway strk00380
Organism: Streptomyces sp. N50 (Prokaryotes > Bacteria > Actinomycetota > Streptomyces)
Derived from the reference map by orthology, which does not show that the pathway is active here.
Only part of this genome's gene assignments is listed here.
Class: Metabolism > Amino acid metabolism

Reactions:
3-Hydroxy-L-kynurenine => 3-Hydroxyanthranilate. 3-Hydroxy-L-kynurenine + H2O <=> 3-Hydroxyanthranilate + L-Alanine (R02668, EC 3.7.1.3). Catalysed by kynureninase: kynU (R2B38_21705).
3-Hydroxyanthranilate => Cinnavalininate. 2 3-Hydroxyanthranilate + 4 Oxygen <=> Cinnavalininate + 2 Superoxide + 2 Hydrogen peroxide + 2 H+ (R02670, EC 1.11.1.21, 1.11.1.6). Catalysed by catalase: R2B38_01555, R2B38_34015, R2B38_45410; catalase-peroxidase: katG (R2B38_41100).
Indole-3-acetaldehyde => Indole-3-acetate. Indole-3-acetaldehyde + NAD+ + H2O <=> Indole-3-acetate + NADH + H+ (R02678, EC 1.2.1.3). Catalysed by aldehyde dehydrogenase (NAD+): R2B38_37315.
3-Indoleacetonitrile => (Indol-3-yl)acetamide. (Indol-3-yl)acetamide <=> 3-Indoleacetonitrile + H2O (R04020, EC 4.2.1.84). Catalysed by nitrile hydratase subunit alpha: nthA (R2B38_14495).
L-Formylkynurenine => Formylanthranilate. L-Formylkynurenine + H2O <=> Formylanthranilate + L-Alanine (R03936, EC 3.7.1.3). Catalysed by kynureninase: kynU.
L-Kynurenine => Anthranilate. L-Kynurenine + H2O <=> Anthranilate + L-Alanine (R00987, EC 3.7.1.3). Catalysed by kynureninase: kynU.
2-Oxoadipate => Glutaryl-CoA. 2-Oxoadipate + CoA + NAD+ <=> Glutaryl-CoA + CO2 + NADH + H+ (R01933, EC 1.2.1.-). Catalysed by dihydrolipoyl dehydrogenase: lpdA (R2B38_09665), lpdA (R2B38_30710), lpdA (R2B38_45605).
5-Hydroxyindoleacetaldehyde => 5-Hydroxyindoleacetate. 5-Hydroxyindoleacetaldehyde + NAD+ + H2O <=> 5-Hydroxyindoleacetate + H+ + NADH (R04903, EC 1.2.1.3). Catalysed by aldehyde dehydrogenase (NAD+): R2B38_37315.
